Pathway: Degradation of aromatic compounds - Francisella marina
KEGG pathway fmi01220
Organism: Francisella marina (Prokaryotes > Bacteria > other Gammaproteobacteria > Francisella)
Projected from a reference pathway through KEGG orthologs, so not all of it need apply to this organism.
Class: Pathway map

Reactions
* 2-Carboxy-2,5-dihydro-5-oxofuran-2-acetate => 2-Oxo-2,3-dihydrofuran-5-acetate. 2-Carboxy-2,5-dihydro-5-oxofuran-2-acetate <=> 2-Oxo-2,3-dihydrofuran-5-acetate + CO2 (R03470, EC 4.1.1.44). Catalysed by 4-carboxymuconolactone decarboxylase: F0R74_09860.
* 1-Hydroxymethylnaphthalene => 1-Naphthaldehyde. 1-Hydroxymethylnaphthalene + NAD+ <=> 1-Naphthaldehyde + NADH + H+ (R06917, EC 1.1.1.1). Catalysed by S-(hydroxymethyl)glutathione dehydrogenase / alcohol dehydrogenase: F0R74_00440.
* (2-Naphthyl)methanol => 2-Naphthaldehyde. (2-Naphthyl)methanol + NAD+ <=> 2-Naphthaldehyde + NADH + H+ (R06927, EC 1.1.1.1). Catalysed by S-(hydroxymethyl)glutathione dehydrogenase / alcohol dehydrogenase: F0R74_00440.
